One subsystem of AGORA 1.03 Rothia aeria F0474, a genome-scale metabolic model of Rothia aeria F0474: 8 reactions and 7 genes.

reaction | equation | compartment | EC | gene rule | PMID
anthranilate synthase | chorismate + L-glutamine → anthranilate + L-glutamate(1-) + proton + pyruvate | cytosol | 4.1.3.27 | 1125724.3.peg.7 or 1125724.3.peg.934 | -
anthranilate phosphoribosyltransferase | anthranilate + 5-Phospho-alpha-D-ribose 1-diphosphate → Diphosphate + N-(5-Phospho-D-ribosyl)anthranilate | cytosol | 2.4.2.18 | 1125724.3.peg.230 | -
phosphoribosylanthranilate isomerase | N-(5-Phospho-D-ribosyl)anthranilate ⇌ 1-(2-Carboxyphenylamino)-1-deoxy-D-ribulose 5-phosphate | cytosol | 5.3.1.24 | 1125724.3.peg.1963 | -
indole-3-glycerol-phosphate synthase | 1-(2-Carboxyphenylamino)-1-deoxy-D-ribulose 5-phosphate + proton → C-(3-Indolyl)-glycerol 3-phosphate + carbon dioxide + Water | cytosol | 4.1.1.48 | 1125724.3.peg.937 | -
tryptophan synthase (indoleglycerol phosphate) | C-(3-Indolyl)-glycerol 3-phosphate + L-serine → Glyceraldehyde 3-phosphate + Water + L-tryptophan | cytosol | 4.2.1.20 | 1125724.3.peg.938 or 1125724.3.peg.939 | -
tryptophan synthase (indoleglycerol phosphate) | C-(3-Indolyl)-glycerol 3-phosphate → Glyceraldehyde 3-phosphate + Indole | cytosol | 4.1.2.8, 4.2.1.20 | 1125724.3.peg.938 or 1125724.3.peg.939 | -
tryptophan synthase (indole) | Indole + L-serine → Water + L-tryptophan | cytosol | 4.2.1.122, 4.2.1.20 | 1125724.3.peg.938 or 1125724.3.peg.939 | -
anthranilate synthase 2 | chorismate + Ammonium → anthranilate + Water + proton + pyruvate | cytosol | 4.1.3.27 | 1125724.3.peg.7 or 1125724.3.peg.934 | -

Genes: 1125724.3.peg.230, 1125724.3.peg.7, 1125724.3.peg.934, 1125724.3.peg.937, 1125724.3.peg.1963, 1125724.3.peg.938, 1125724.3.peg.939

Subsystem: Tryptophan metabolism